Thiobacillus denitrificans ATCC 25259 (ModelSEED/ProjectNotebooks): Porphyrin and chlorophyll metabolism
Organism: Thiobacillus denitrificans ATCC 25259
30 reactions and 23 genes.
The model file names no subsystems; reactions are grouped by the subsystem or pathway that their identifiers have in BiGG, VMH, KEGG or MetaCyc, so a group may be only a fragment of its pathway.

1. (S)-4-Amino-5-oxopentanoate 4,5-aminomutase, EC 5.4.3.8
   5-Aminolevulinate <-> L-Glutamate1-semialdehyde  (cytosol)
   Genes: peg_2630

2. L-glutamate-semialdehyde: NADP+, EC 1.2.1.70
   NADPH + L-Glutamyl-tRNA-Glu + H+ <-> tRNA-Glu + L-Glutamate1-semialdehyde + NADP  (cytosol)
   Genes: peg_2565

3. L-Glutamate:tRNA(Glu) ligase (AMP-forming), EC 6.1.1.17, 6.1.1.24
   tRNA-Glu + L-Glutamate + ATP + H+ -> PPi + L-Glutamyl-tRNA-Glu + AMP  (cytosol)
   Genes: peg_1831

4. cob(II)yrinic acid-a,c-diamide:FMN oxidoreductase, EC 1.16.8.1
   flavin_mononucleotide reduced_C17H22N4O9P + 2 Cob(II)yrinate diamide <-> FMN + 2 H+ + 2 Cob(I)yrinate diamide  (cytosol)
   Genes: peg_2792

5. ATP:cob(I)yrinic acid-a,c-diamide Cobeta-adenosyltransferase, EC 2.5.1.17
   ATP + Cob(I)yrinate diamide <-> Triphosphate + Adenosyl cobyrinate diamide  (cytosol)
   Genes: peg_2793

6. ATP:cobinamide Cobeta-adenosyltransferase, EC 2.5.1.17
   Cobinamide + ATP <-> Triphosphate + Adenosyl cobinamide  (cytosol)
   Genes: peg_2793

7. cob(I)alamin adenosyltransferase, EC 2.5.1.17
   Cbl + ATP <-> Triphosphate + Calomide  (cytosol)
   Genes: peg_2793

8. Adenosylcobalamin 5'-phosphate synthase, EC 2.7.8.26
   Adenosylcobinamide-GDP + alpha-Ribazole <-> GMP + Calomide  (cytosol)
   Genes: peg_2785

9. adenosylcobyric acid:(R)-1-aminopropan-2-ol ligase (ADP-forming), EC 6.3.1.10
   Adenosylcobyric acid + 1-Aminopropan-2-ol + ATP <-> Adenosyl cobinamide + Phosphate + ADP + H+  (cytosol)
   Genes: peg_2791

10. Adenosyl cobinamide kinase, EC 2.7.1.156
   Adenosyl cobinamide + ATP <-> Adenosyl cobinamide phosphate + ADP + H+  (cytosol)
   Genes: peg_2788

11. adenosylcobyric acid:(R)-1-aminopropan-2-yl phosphate ligase, EC 6.3.1.10
   Adenosylcobyric acid + ATP + (R)-1-Aminopropan-2-yl phosphate <-> Adenosyl cobinamide phosphate + Phosphate + ADP + 2 H+  (cytosol)
   Genes: peg_2791

12. Adenosyl cobinamide phosphate guanyltransferase, EC 2.7.7.62
   Adenosyl cobinamide phosphate + H+ + GTP <-> PPi + Adenosylcobinamide-GDP  (cytosol)
   Genes: peg_2788

13. rxn04413, EC 2.7.1.156
   Adenosyl cobinamide + GTP <-> GDP + Adenosyl cobinamide phosphate + H+  (cytosol)
   Genes: peg_2788

14. adenosylcobyric acid synthase (glutamine-hydrolysing), EC 6.3.5.10
   Adenosyl cobyrinate diamide + 4 H2O + 4 ATP + 4 L-Glutamine <-> Adenosylcobyric acid + 4 Phosphate + 4 ADP + 4 L-Glutamate + 4 H+  (cytosol)
   Genes: peg_2789

15. L-threonine-O-3-phosphate carboxy-lyase, EC 4.1.1.81
   L-Threonine phosphate + H+ -> CO2 + (R)-1-Aminopropan-2-yl phosphate  (cytosol)
   Genes: peg_2790

16. 5-Aminolevulinate hydro-lyase(adding 5-aminolevulinate and, EC 4.2.1.24
   2 5-Aminolevulinate -> 2 H2O + H+ + Porphobilinogen  (cytosol)
   Genes: peg_138

17. Porphobilinogen ammonia-lyase (polymerizing), EC 2.5.1.61, 4.3.1.8
   H2O + 4 Porphobilinogen -> Hydroxymethylbilane + 4 NH3  (cytosol)
   Genes: peg_2641

18. Hydroxymethylbilane hydro-lyase(cyclizing), EC 4.2.1.75
   Hydroxymethylbilane <-> H2O + UroporphyrinogenIII  (cytosol)
   Genes: peg_2640

19. S-Adenosyl-L-methionine:uroporphyrin-III C-methyltransferase, EC 2.1.1.107
   2 S-Adenosyl-L-methionine + UroporphyrinogenIII <-> 2 S-Adenosyl-homocysteine + Precorrin 2 + 2 H+  (cytosol)
   Genes: peg_2544

20. S-Adenosyl-L-methionine:uroporphyrin-III C-methyltransferase, EC 1.3.1.76
   NAD + Precorrin 2 <-> NADH + H+ + Sirohydrochlorin  (cytosol)
   Genes: peg_2544

21. S-Adenosyl-L-methionine:uroporphyrin-III C-methyltransferase, EC 4.99.1.4
   Siroheme + 2 H+ <-> Sirohydrochlorin + Fe2+  (cytosol)
   Genes: peg_2544

22. Protoporphyrin ferro-lyase, EC 4.99.1.1
   Protoporphyrin + Fe2+ <-> Heme + 2 H+  (cytosol)
   Genes: peg_2173

23. Heme O synthase, EC 2.5.1.-
   H2O + Heme + Farnesyldiphosphate <-> PPi + hemeO  (cytosol)
   Genes: peg_602

24. Uroporphyrinogen-III carboxy-lyase, EC 4.1.1.37
   4 H+ + UroporphyrinogenIII <-> CoproporphyrinogenIII + 4 CO2  (cytosol)
   Genes: peg_2397

25. coproporphyrinogen-III:S-adenosyl-L-methionine, EC 1.3.98.3, 1.3.99.22
   CoproporphyrinogenIII + 2 S-Adenosyl-L-methionine <-> 2 L-Methionine + 2 5'-Deoxyadenosine + ProtoporphyrinogenIX + 2 CO2  (cytosol)
   Genes: peg_521

26. Coproporphyrinogen:oxygen oxidoreductase(decarboxylating), EC 1.3.3.3
   CoproporphyrinogenIII + O2 + 2 H+ <-> 2 H2O + ProtoporphyrinogenIX + 2 CO2  (cytosol)
   Genes: peg_2534

27. Protoporphyrinogen-IX:oxygen oxidoreductase, EC 1.3.3.4
   3 O2 + 2 ProtoporphyrinogenIX <-> 2 Protoporphyrin + 6 H2O  (cytosol)
   Genes: GAP

28. Nicotinate-nucleotide:dimethylbenzimidazole, EC 2.4.2.21
   Nicotinate ribonucleotide + Dimethylbenzimidazole <-> Niacin + H+ + alpha-Ribazole 5'-phosphate  (cytosol)
   Genes: peg_2787

29. alpha-ribazole 5-phosphate phosphatase, EC 3.1.3.73
   H2O + alpha-Ribazole 5'-phosphate -> Phosphate + alpha-Ribazole + H+  (cytosol)
   Genes: peg_1121 or peg_2786

30. Uroporphyrinogen I carboxy-lyase, EC 4.1.1.37
   UroporphyrinogenI + 4 H+ <-> CoproporphyrinogenI + 4 CO2  (cytosol)
   Genes: peg_2397

Genes: peg_2630, peg_2792, peg_1831, peg_2544, peg_521, peg_2534, GAP, peg_602, peg_2791, peg_2790, peg_2793, peg_2565, peg_2789, peg_2785, peg_2788, peg_138, peg_2787, peg_2173, peg_2397, peg_1121, peg_2786, peg_2641, peg_2640